Alternate Carbon Metabolism in Peptostreptococcus stomatis DSM 17678
Subsystem of EMBL GEMs Peptostreptococcus stomatis DSM 17678, a genome-scale metabolic model of Peptostreptococcus stomatis DSM 17678. It holds 40 reactions and 23 genes.
The model file names no subsystems; reactions are grouped by the subsystem or pathway that their identifiers have in BiGG, VMH, KEGG or MetaCyc, so a group may be only a fragment of its pathway.

1. L-fucose isomerase (ARABDI), EC 5.3.1.3
   D Arabinose <-> D-Ribulose  (cytosol)
   Genes: mutS [WP_007789428_1]

2. Formyl-CoA Transferase (FORCT), EC 2.8.3.16
   Formyl-CoA + Oxalate <-> Formate + Oxalyl-CoA  (cytosol)
   Genes: HMPREF0634_RS04110 [WP_007789278_1] or HMPREF0634_RS08705 [WP_007791228_1]

3. Fructose-1-phosphate kinase (FRUK), EC 2.7.1.56
   ATP + D-Fructose 1-phosphate -> ADP + D-Fructose 1,6-bisphosphate + H+  (cytosol)
   Genes: pfkB [WP_007789027_1]

4. Glucosamine-6-phosphate deaminase (G6PDA), EC 3.5.99.6
   D-Glucosamine 6-phosphate + H2O -> D-Fructose 6-phosphate + Ammonium  (cytosol)
   Genes: nagB [WP_007790178_1]

5. D-fructose 6-phosphate phosphatase (F6PP)
   D-Fructose 6-phosphate + H2O -> D-Fructose + Phosphate  (cytosol)
   Genes: HMPREF0634_RS03995 [WP_007789247_1] or HMPREF0634_RS04415 [WP_007789359_1]

6. Hexokinase (D-fructose:ATP) (HEX7), EC 2.7.1.4
   ATP + D-Fructose -> ADP + D-Fructose 6-phosphate + H+  (cytosol)

7. Galactitol-1-phosphate dehydrogenase (GLTPD), EC 1.1.1.251, 1.1.1.
   Galactitol 1-phosphate + NAD+ <-> H+ + NADH + D-Tagatose 6-phosphate  (cytosol)

8. Phosphofructokinase (PFK_2), EC 2.7.1.56
   ATP + D-Tagatose 6-phosphate -> ADP + H+ + D-Tagatose 1,6-biphosphate  (cytosol)
   Genes: pfkA [WP_007790199_1]

9. Tagatose-bisphosphate aldolase (TGBPA), EC 4.1.2.40
   D-Tagatose 1,6-biphosphate <-> Dihydroxyacetone phosphate + Glyceraldehyde 3-phosphate  (cytosol)

10. Glycerol-3-phosphate dehydrogenase (NADP) (G3PD2), EC 1.1.1.94
   Glycerol 3-phosphate + NADP+ <-> Dihydroxyacetone phosphate + H+ + NADPH  (cytosol)
   Genes: HMPREF0634_RS05825 [WP_007789799_1]

11. Methylisocitrate lyase (MCITL2), EC 4.1.3.30
   Methylisocitrate <-> Pyruvate + Succinate  (cytosol)

12. Methylmalonyl-CoA mutase (MMM2), EC 5.4.99.2
   Succinyl-CoA -> (R)-Methylmalonyl-CoA  (cytosol)

13. Methylmalonyl-CoA epimerase (MME), EC 5.1.99.1
   (R)-Methylmalonyl-CoA <-> (S)-Methylmalonyl-CoA  (cytosol)
   Genes: HMPREF0634_RS05125 [WP_007789654_1]

14. Phosphomannomutase (PMANM), EC 5.4.2.8
   D-Mannose 1-phosphate <-> D-Mannose 6-phosphate  (cytosol)
   Genes: HMPREF0634_RS06645 [WP_007790025_1]

15. Mannose 6-phosphate phosphatase (MN6PP)
   H2O + D-Mannose 6-phosphate -> D-Mannose + Phosphate  (cytosol)
   Genes: HMPREF0634_RS03995 [WP_007789247_1] or HMPREF0634_RS04415 [WP_007789359_1]

16. Hexokinase (D-mannose:ATP) (HEX4), EC 2.7.1.7
   ATP + D-Mannose -> ADP + H+ + D-Mannose 6-phosphate  (cytosol)

17. Pyruvate synthase (POR3b)
   2-Oxobutanoate + CoA + Ferredoxin (oxidized form 4:2) <-> CO2 + H+ + Propanoyl-CoA + Ferredoxin (reduced form 4:2)  (cytosol)

18. 3-methyl-2-oxobutanoate dehydrogenase (ferredoxin) (VOR2b)
   3-Methyl-2-oxobutanoate + CoA + Ferredoxin (oxidized form 4:2) <-> CO2 + H+ + Isobutyryl-CoA + Ferredoxin (reduced form 4:2)  (cytosol)

19. 2-methylcitrate synthase (MCITS), EC 2.3.3.5
   H2O + Oxaloacetate + Propanoyl-CoA -> 2-Methylcitrate + CoA + H+  (cytosol)
   Genes: HMPREF0634_RS04570 [WP_007789381_1]

20. Phosphate acetyltransferase (PTA2), EC 2.3.1.8
   Phosphate + Propanoyl-CoA -> CoA + Propanoyl phosphate  (cytosol)
   Genes: pta [WP_007789246_1]

21. Propionate kinase (PPAKr), EC 2.7.2.15
   ADP + Propanoyl phosphate <-> ATP + Propionate (n-C3:0)  (cytosol)
   Genes: HMPREF0634_RS05965 [WP_007790146_1]

22. Acetate-CoA ligase (ADP-forming) (ACCOAL), EC 6.2.1.13
   ATP + CoA + Propionate (n-C3:0) -> ADP + Phosphate + Propanoyl-CoA  (cytosol)

23. Phosphopentomutase (PPM), EC 5.4.2, 5.4.2.2, 5.4.2.7
   Alpha-D-Ribose 1-phosphate <-> Alpha-D-Ribose 5-phosphate  (cytosol)

24. Sucrose hydrolyzing enzyme (SUCR), EC 3.2.1.48
   H2O + Sucrose -> D-Fructose + D-Glucose  (cytosol)
   Genes: HMPREF0634_RS02800 [WP_007788769_1]

25. UDPglucose 4-epimerase (UDPG4E), EC 5.1.3.2
   UDPglucose <-> UDPgalactose  (cytosol)
   Genes: HMPREF0634_RS04030 [WP_007789217_1] or galE [WP_007789473_1]

26. UDPglucose--hexose-1-phosphate uridylyltransferase (UGLT), EC 2.7.7.12
   Alpha-D-Galactose 1-phosphate + UDPglucose <-> D-Glucose 1-phosphate + UDPgalactose  (cytosol)

27. Maltodextrin phosphorylase (maltopentaose) (MLTP1), EC 2.4.1.1
   Maltopentaose + Phosphate <-> D-Glucose 1-phosphate + Maltotetraose  (cytosol)

28. Phosphoglucomutase (PGMT), EC 5.4.2.5
   D-Glucose 1-phosphate <-> D-Glucose 6-phosphate  (cytosol)
   Genes: glmM [WP_007789285_1] or gpmI [WP_007791173_1]

29. Amylomaltase (maltotetraose) (AMALT2), EC 2.4.1.25
   Maltose + Maltotetraose -> D-Glucose + Maltopentaose  (cytosol)
   Genes: malQ [WP_007789821_1]

30. Amylomaltase (maltopentaose) (AMALT3), EC 2.4.1.25
   Maltose + Maltopentaose -> D-Glucose + Maltohexaose  (cytosol)
   Genes: malQ [WP_007789821_1]

31. Amylomaltase (maltohexaose) (AMALT4), EC 2.4.1.25
   Maltose + Maltohexaose -> D-Glucose + Maltoheptaose  (cytosol)
   Genes: malQ [WP_007789821_1]

32. Maltodextrin glucosidase (maltoheptaose) (MLTG5), EC 3.2.1.20
   H2O + Maltoheptaose -> D-Glucose + Maltohexaose  (cytosol)
   Genes: HMPREF0634_RS02800 [WP_007788769_1] or HMPREF0634_RS05595 [WP_007789849_1]

33. Maltodextrin glucosidase (maltohexaose) (MLTG4), EC 3.2.1.20
   H2O + Maltohexaose -> D-Glucose + Maltopentaose  (cytosol)
   Genes: HMPREF0634_RS02800 [WP_007788769_1] or HMPREF0634_RS05595 [WP_007789849_1]

34. Maltodextrin glucosidase (maltopentaose) (MLTG3), EC 3.2.1.74
   H2O + Maltopentaose -> D-Glucose + Maltotetraose  (cytosol)
   Genes: HMPREF0634_RS02800 [WP_007788769_1] or HMPREF0634_RS05595 [WP_007789849_1]

35. Maltodextrin glucosidase (maltotetraose) (MLTG2)
   H2O + Maltotetraose -> D-Glucose + Maltotriose  (cytosol)
   Genes: HMPREF0634_RS02800 [WP_007788769_1] or HMPREF0634_RS05595 [WP_007789849_1]

36. Amylomaltase (maltotriose) (AMALT1), EC 2.4.1.25
   Maltose + Maltotriose -> D-Glucose + Maltotetraose  (cytosol)
   Genes: malQ [WP_007789821_1]

37. Maltodextrin glucosidase (maltotriose) (MLTG1), EC 3.2.1.20
   H2O + Maltotriose -> D-Glucose + Maltose  (cytosol)
   Genes: HMPREF0634_RS02800 [WP_007788769_1] or HMPREF0634_RS05595 [WP_007789849_1]

38. Glycerol-3-phosphatase (G3PT), EC 3.1.3.21
   Glycerol 3-phosphate + H2O -> Glycerol + Phosphate  (cytosol)
   Genes: HMPREF0634_RS03995 [WP_007789247_1] or HMPREF0634_RS04415 [WP_007789359_1]

39. Glycerol dehydrogenase (GLYCDx), EC 1.1.1.6
   Glycerol + NAD+ -> Dihydroxyacetone + H+ + NADH  (cytosol)
   Genes: HMPREF0634_RS06510 [WP_007789923_1]

40. Glycerol kinase (GLYK), EC 2.7.1.30
   ATP + Glycerol -> ADP + Glycerol 3-phosphate + H+  (cytosol)
   Genes: glpK [WP_007789710_1]

Genes: malQ, mutS, HMPREF0634_RS03995, HMPREF0634_RS04415, HMPREF0634_RS04110, HMPREF0634_RS08705, pfkB, HMPREF0634_RS05825, nagB, HMPREF0634_RS06510, glpK, HMPREF0634_RS04570, HMPREF0634_RS02800, HMPREF0634_RS05595, HMPREF0634_RS05125, pfkA, glmM, gpmI, HMPREF0634_RS06645, HMPREF0634_RS05965, pta, HMPREF0634_RS04030, galE